Pathway: Amino sugar and nucleotide sugar metabolism - Sulfitobacter sp. TCYB15
KEGG pathway suly00520
Organism: Sulfitobacter sp. TCYB15 (Prokaryotes > Bacteria > Alphaproteobacteria > Sulfitobacter)
The steps and any description are KEGG's general ones. This genome's genes are matched to them by orthology.
Only part of this genome's gene assignments is listed here.
Class: Metabolism > Glycan biosynthesis and metabolism

## UDP-MurNAc biosynthesis, Fru-6P => UDP-MurNAc (module M00995, complete in this genome)
1. D-Fructose 6-phosphate => D-Glucosamine 6-phosphate. L-Glutamine + D-Fructose 6-phosphate <=> L-Glutamate + D-Glucosamine 6-phosphate (R00768, EC 2.6.1.16). Catalysed by glutamine---fructose-6-phosphate transaminase (isomerizing): glmS (ABM428_10990).
2. D-Glucosamine 6-phosphate <=> alpha-D-Glucosamine 1-phosphate. alpha-D-Glucosamine 1-phosphate <=> D-Glucosamine 6-phosphate (R02060, EC 5.4.2.10). Catalysed by phosphoglucosamine mutase: glmM (ABM428_11445).
3. alpha-D-Glucosamine 1-phosphate => N-Acetyl-alpha-D-glucosamine 1-phosphate. Acetyl-CoA + alpha-D-Glucosamine 1-phosphate <=> CoA + N-Acetyl-alpha-D-glucosamine 1-phosphate (R05332, EC 2.3.1.157). Catalysed by bifunctional UDP-N-acetylglucosamine pyrophosphorylase / glucosamine-1-phosphate N-acetyltransferase: glmU (ABM428_10985).
4. N-Acetyl-alpha-D-glucosamine 1-phosphate => UDP-N-acetyl-alpha-D-glucosamine. UTP + N-Acetyl-alpha-D-glucosamine 1-phosphate <=> Diphosphate + UDP-N-acetyl-alpha-D-glucosamine (R00416, EC 2.7.7.23). Catalysed by bifunctional UDP-N-acetylglucosamine pyrophosphorylase / glucosamine-1-phosphate N-acetyltransferase: glmU.
5. UDP-N-acetyl-alpha-D-glucosamine => UDP-N-acetyl-3-(1-carboxyvinyl)-D-glucosamine. Phosphoenolpyruvate + UDP-N-acetyl-alpha-D-glucosamine <=> UDP-N-acetyl-3-(1-carboxyvinyl)-D-glucosamine + Orthophosphate (R00660, EC 2.5.1.7). Catalysed by UDP-N-acetylglucosamine 1-carboxyvinyltransferase: murA (ABM428_05050).
6. UDP-N-acetyl-3-(1-carboxyvinyl)-D-glucosamine => UDP-N-acetylmuramate. UDP-N-acetylmuramate + NAD+ <=> UDP-N-acetyl-3-(1-carboxyvinyl)-D-glucosamine + NADH + H+ (R03191, EC 1.3.1.98). Catalysed by UDP-N-acetylmuramate dehydrogenase: murB (ABM428_11230). Alternatively: UDP-N-acetylmuramate + NADP+ <=> UDP-N-acetyl-3-(1-carboxyvinyl)-D-glucosamine + NADPH + H+ (R03192, EC 1.3.1.98). Catalysed by UDP-N-acetylmuramate dehydrogenase: murB.

## Further reactions
- D-Glucose 1-phosphate <=> UDP-glucose. UTP + D-Glucose 1-phosphate <=> Diphosphate + UDP-glucose (R00289, EC 2.7.7.9). Catalysed by UTP--glucose-1-phosphate uridylyltransferase: galU (ABM428_01385), galU (ABM428_14535).
- UDP-glucose <=> UDP-alpha-D-galactose (R00291, EC 5.1.3.2). Catalysed by UDP-glucose 4-epimerase: galE (ABM428_01380).
- N-Acetyl-D-glucosamine 6-phosphate => D-Glucosamine 6-phosphate. N-Acetyl-D-glucosamine 6-phosphate + H2O <=> D-Glucosamine 6-phosphate + Acetate (R02059, EC 3.5.1.25). Catalysed by N-acetylglucosamine-6-phosphate deacetylase: nagA (ABM428_03810).
- Chitobiose => N-Acetyl-D-glucosamine. Chitobiose + H2O <=> 2 N-Acetyl-D-glucosamine (R00022, EC 3.2.1.52). Catalysed by beta-N-acetylhexosaminidase: nagZ (ABM428_10345).
- alpha-D-Glucose 6-phosphate <=> beta-D-Fructose 6-phosphate (R02740, EC 5.3.1.9). Catalysed by glucose-6-phosphate isomerase: pgi (ABM428_10120).
- alpha-D-Glucose 6-phosphate <=> D-Fructose 6-phosphate (R13199, EC 5.3.1.9). Catalysed by glucose-6-phosphate isomerase: pgi.
- D-Glucose 1-phosphate => dTDP-glucose. dTTP + D-Glucose 1-phosphate <=> Diphosphate + dTDP-glucose (R02328, EC 2.7.7.24). Catalysed by glucose-1-phosphate thymidylyltransferase: rfbA (ABM428_17485).
- D-Mannose => D-Mannose 6-phosphate. Protein N(pi)-phospho-L-histidine + D-Mannose <=> Protein histidine + D-Mannose 6-phosphate (R02630, EC 2.7.1.191). Catalysed by mannose PTS system EIIA component: ABM428_13770.

## Modules complete in this genome
- UDP-GlcNAc biosynthesis, prokaryotes, Fru-6P => UDP-GlcNAc (M00909)
- UDP-MurNAc biosynthesis, Fru-6P => UDP-MurNAc (M00995)
